One subsystem of FastCoreTest (opencobra/cobratoolbox), a genome-scale metabolic model of Homo sapiens: 577 reactions and 79 genes (part 5 of 5).

465. transport of (R)-3-hydroxybutanoyl-CoA into cytosol
   (R)-3-hydroxybutanoyl-CoA(4-) [mitochondrion] <=> (R)-3-hydroxybutanoyl-CoA(4-) [cytosol]
   Genes: DBI
   Evidence: PMID 20511713, 11859412, 16908521, 8001684
   Note: acyl coA binding protein is localized in cytosol, nucelus, golgi, E.R., mitochondrial inter memebrane space. In mitochondria its released when the integrity of the organelle is compromised. It has wide role in lipid metabolism, also acts as a coA transporter between different cellular compartments. can transport accumulated acyl coAs from cutosol into mitochondria for beta oxidation or into cytosol for either transport into other compartemnts or for elliciting signalling cascades.

466. production of 3-hydroxybytyryl carnitinec
   L-Carnitine + (R)-3-hydroxybutanoyl-CoA(4-) <=> Coenzyme A + 3-hydroxy butyryl carnitine  (cytosol)
   Genes: CPT1A or CPT1B or CPT1C
   Evidence: PMID 17442642

467. transport of 3-hydroxy butyryl carnitine into extra cellular space
   3-hydroxy butyryl carnitine [cytosol] => 3-hydroxy butyryl carnitine [extracellular space]
   Evidence: PMID 20157782, 11489939
   Note: mitochondrial aceto acetyl coA thiolase deficiency, high levels of 3-hydroxy butyryl carnitine in urine. In SCHAD high blood levels of 3-hydroxy butyryl carnitine.

468. transport of Decanoate (n-C10:0) into the cell by diffusion
   Decanoate (n-C10:0) [extracellular space] <=> Decanoate (n-C10:0) [cytosol]
   Genes: SLC27A2
   Note: simple diffusion of fatty acids freely across membranes

469. transport of Decanoate (n-C10:0) into the E.R. by diffusion
   Decanoate (n-C10:0) [cytosol] <=> Decanoate (n-C10:0) [endoplasmic reticulum]
   Note: simple diffusion of fatty acids freely across membranes

470. fatty acid omega oxidation(MC10-->w-OHMC10)er
   O2 + proton + Nicotinamide adenine dinucleotide phosphate - reduced + Decanoate (n-C10:0) => Water + Nicotinamide adenine dinucleotide phosphate + w-hydroxydecanoicacid  (endoplasmic reticulum)
   Genes: CYP4F2 and CYP4F3

471. transport of w-hydroxydecanoic acid by diffusion
   w-hydroxydecanoicacid [endoplasmic reticulum] <=> w-hydroxydecanoicacid [cytosol]
   Evidence: PMID 10331655, 11478366
   Note: free fatty acids transported by simple diffusion, fatty acid transport proteins may be involved. Depends on the physiological concentration of these fatty acids.

472. fatty acid omega oxidation(w-OHMC10-->DC10)c
   Water + 2 Nicotinamide adenine dinucleotide + w-hydroxydecanoicacid => 3 proton + 2 Nicotinamide adenine dinucleotide - reduced + sebacicacid  (cytosol)
   Genes: ADH5 and ALDH3A2
   Note: The extra one proton was obtained in the product, from the aldehyde form of the omega-hydroxy decanoic acid (i.e. An intermediate not shown in this reaction). This was done in-order to balance the reaction and also to obtain the dicarboxylic form of the decanoic acid.

473. activation of sebacic acidd
   ATP + Coenzyme A + sebacicacid => AMP + Diphosphate + sebacoylcoa  (cytosol)
   Note: dicarboxylic coa synthetase, origin and gene not known

474. transport of sebacic acid into cytosol (diffusion)
   sebacicacid [peroxisome] <=> sebacicacid [cytosol]
   Note: simple diffusion of fatty acids freely across membranes

475. absorption or uptake of 13-docosenoic acid into cells
   ATP [cytosol] + Coenzyme A [cytosol] + docosenoic acid (C22:1) [extracellular space] => AMP [cytosol] + Diphosphate [cytosol] + 13-docosenoylcoa [cytosol]
   Genes: SLC27A1 or SLC27A2 or SLC27A3 or SLC27A4 or SLC27A5 or SLC27A6
   Evidence: PMID 16868315, 17901542, 17495600
   Note: fatty acid transport proteins mediate the uptake of long and very long chain fatty acids. These transport proteins are widely distributed and thought to possess fatty acid activating properties. May requires other proteins also.

476. uptake of docosanoic acid by cells by diffusion
   Behenic acid [extracellular space] <=> Behenic acid [cytosol]
   Evidence: PMID 10331655, 11478366
   Note: free fatty acids transported by simple diffusion, fatty acid transport proteins may be involved. Depends on the physiological concentration of these fatty acids.

477. activation of docosanoic acid for transport
   ATP + Coenzyme A + Behenic acid => AMP + Diphosphate + docosanoylcoa  (cytosol)
   Genes: ACSBG1 or ACSBG2
   Evidence: PMID 16868315, 17762044
   Note: cytosolic long chain acyl coA synthatases, also found in E.R.

478. transport of docosanoic acid by diffusion
   Behenic acid [cytosol] <=> Behenic acid [endoplasmic reticulum]
   Evidence: PMID 10331655, 11478365
   Note: free fatty acids transported by simple diffusion, fatty acid transport proteins may be involved. Depends on the physiological concentration of these fatty acids.

479. fatty acid omega oxidation by hydroxylases(C22-->C22DC)er
   3 O2 + 2 proton + 3 Nicotinamide adenine dinucleotide phosphate - reduced + Behenic acid => 4 Water + 3 Nicotinamide adenine dinucleotide phosphate + docosanedioicacid  (endoplasmic reticulum)
   Genes: CYP4F2 and CYP4F3
   Evidence: PMID 15716582, 19783438
   Note: for the production of dicarboxylic acids.PMID: 15716582,PMID: 19783438. one proton was added to the product for elemental and charge balancing.

480. transport of docosanedioic acid by diffusion
   docosanedioicacid [endoplasmic reticulum] <=> docosanedioicacid [cytosol]
   Evidence: PMID 10331655, 11478366
   Note: free fatty acids transported by simple diffusion, fatty acid transport proteins may be involved. Depends on the physiological concentration of these fatty acids.

481. excretion of docosanedioic acid
   docosanedioicacid [cytosol] <=> docosanedioicacid [extracellular space]
   Evidence: PMID 15716582
   Note: high levels may be excreted in urine in case of peroxisomal biogenesis disorders

482. fatty acid omega oxidation(C22-->w-OHC22)er
   O2 + Nicotinamide adenine dinucleotide phosphate - reduced + Behenic acid => Water + Nicotinamide adenine dinucleotide phosphate + w-hydroxydocosanoicacid  (endoplasmic reticulum)
   Genes: CYP4F2 and CYP4F3
   Evidence: PMID 15716582, 19783438
   Note: omega oxidation of docosanoic acid in rat liver microsomes,showing two possible pathways

483. transport of w-hydroxydocosanoic acid by diffusion
   w-hydroxydocosanoicacid [endoplasmic reticulum] <=> w-hydroxydocosanoicacid [cytosol]
   Evidence: PMID 10331655, 11478366
   Note: free fatty acids transported by simple diffusion, fatty acid transport proteins may be involved. Depends on the physiological concentration of these fatty acids.

484. fatty acid omega oxidation(w-OHC22-->C22DC)c
   Water + 2 Nicotinamide adenine dinucleotide + w-hydroxydocosanoicacid => 2 proton + 2 Nicotinamide adenine dinucleotide - reduced + docosanedioicacid  (cytosol)
   Genes: ADH5 and ALDH3A2
   Evidence: PMID 15716582
   Note: one proton was added to the product for elemental and charge balancing.

485. fatty acid omega oxidation(C16-->w-OHC16)er
   O2 + Nicotinamide adenine dinucleotide phosphate - reduced + Hexadecanoate (n-C16:0) => Water + Nicotinamide adenine dinucleotide phosphate + w-hydroxypalmiticacid  (endoplasmic reticulum)
   Genes: CYP4F2 and CYP4F3
   Evidence: PMID 4703570, 9827430, 15060085

486. transport of w-hydroxypalmitic acid by diffusion
   w-hydroxypalmiticacid [endoplasmic reticulum] <=> w-hydroxypalmiticacid [cytosol]
   Evidence: PMID 10331655, 11478366
   Note: free fatty acids transported by simple diffusion, fatty acid transport proteins may be involved. Depends on the physiological concentration of these fatty acids.

487. fatty acid omega oxidation(w-OHC16-->C16DC)c
   Water + 2 Nicotinamide adenine dinucleotide + w-hydroxypalmiticacid => 2 proton + 2 Nicotinamide adenine dinucleotide - reduced + hexadecanediocacid  (cytosol)
   Genes: ADH5 and ALDH3A2
   Evidence: PMID 15060085
   Note: undergoes series of beta oxidation cycles to generate C8DC,C6DC,C4DC and acetate. The extra one proton was obtained in the product, from the aldehyde form of the omega-hydroxy palmitic acid (i.e. An intermediate not shown in this reaction). This was done in-order to balance the reaction and also to obtain the dicarboxylic form of the palmitic acid.

488. transport of hexadecanedioc acid by diffusion
   hexadecanediocacid [cytosol] <=> hexadecanediocacid [endoplasmic reticulum]
   Evidence: PMID 10331655, 11478366
   Note: free fatty acids transported by simple diffusion, fatty acid transport proteins may be involved. Depends on the physiological concentration of these fatty acids.

489. fatty acid activation(C16DC)er
   ATP + Coenzyme A + hexadecanediocacid => AMP + Diphosphate + hexadecanedioylcoa  (endoplasmic reticulum)
   Genes: ACSL5
   Evidence: PMID 15060085
   Note: the enzyme is not yet charecterized at the molecular level.this evidence taken from mouse experiment.

490. transport of hexadecanedioyl coa
   hexadecanedioylcoa [endoplasmic reticulum] <=> hexadecanedioylcoa [cytosol]
   Genes: DBI
   Evidence: PMID 20511713, 11859412, 16908521, 8001684
   Note: required for the production of C16DC. acyl coA binding protein is localized in cytosol, nucelus, golgi, E.R., mitochondrial inter memebrane space. In mitochondria its released when the integrity of the organelle is compromised. It has wide role in lipid metabolism, also acts as a coA transporter between different cellular compartments. can transport accumulated acyl coAs from cutosol into mitochondria for beta oxidation or into cytosol for either transport into other compartemnts or for elliciting signalling cascades.

491. transport of hexadecanedioyl coa
   hexadecanedioylcoa [endoplasmic reticulum] => hexadecanedioylcoa [peroxisome]
   Genes: DBI
   Evidence: PMID 20511713, 11859412, 16908521, 8001684
   Note: required for the production of short chain DC in peroxisomes. Alternatively C16 DC can also be produced from C18DC and other higher DC. Peroxisomes does not contain ACBP, so this reaction is irrerversible

492. fatty acid beta oxidation(C16DC-->C14DC)x
   Nicotinamide adenine dinucleotide + Coenzyme A + O2 + Water + hexadecanedioylcoa => proton + Nicotinamide adenine dinucleotide - reduced + Acetyl-CoA + Hydrogen peroxide + tetradecanedioylcoa  (peroxisome)
   Genes: ACOX1 and EHHADH and HSD17B4 and ACAA1
   Evidence: PMID 15060085, 9827430
   Note: to acetyl coA and accumulates and then combines with free carnitine and ultimately excreated in urine

493. fatty acid beta oxidation(C14DC-->C12DC)x
   Nicotinamide adenine dinucleotide + Coenzyme A + O2 + Water + tetradecanedioylcoa => proton + Nicotinamide adenine dinucleotide - reduced + Acetyl-CoA + Hydrogen peroxide + dodecanedioylcoa  (peroxisome)
   Genes: ACOX1 and EHHADH and HSD17B4 and ACAA1
   Evidence: PMID 15060085, 9827430, 12651823
   Note: as a C3DC.HMDB02095,PMID: 12651823

494. thioesterification of dodecanedioyl coa for release into cytosol
   Water + dodecanedioylcoa => proton + Coenzyme A + Dodecanedioic acid  (peroxisome)
   Genes: ACOT8
   Evidence: PMID 15007068, 18538142
   Note: human peroxisomal thioesterases are ACOT-4 and ACOT-8. ACOT 4 is specific for C4DC and C5DC, where as ACOT-8 catalyzes wide range of substrates. One proton added to the product for balancing

495. transport of Dodecanedioic acid by diffusion
   Dodecanedioic acid [peroxisome] <=> Dodecanedioic acid [cytosol]
   Note: simple diffusion of fatty acids freely across membranes

496. activation of Dodecanedioic acid
   ATP + Coenzyme A + Dodecanedioic acid => AMP + Diphosphate + dodecanedioylcoa  (cytosol)
   Note: dicarboxylic coa synthetase, origin and gene not known

497. formation of dodecanedioyl carnitine
   L-Carnitine + dodecanedioylcoa <=> Coenzyme A + dodecanedioyl carnitine  (cytosol)
   Genes: CPT1A or CPT1B or CPT1C
   Note: elevated in urine in C-12 dicarboxylic aciduria

498. excretion of C12DC
   dodecanedioyl carnitine [cytosol] => dodecanedioyl carnitine [extracellular space]
   Note: elevated in urine in C-12 dicarboxylic aciduria

499. transport of dodecanedioyl carnitine into cytosol
   dodecanedioyl carnitine [peroxisome] <=> dodecanedioyl carnitine [cytosol]
   Genes: SLC25A20
   Note: acyl carnitines transported by CACT.

500. fatty acid beta oxidation(C12DC-->C10DC)x
   Nicotinamide adenine dinucleotide + Coenzyme A + O2 + Water + dodecanedioylcoa => proton + Nicotinamide adenine dinucleotide - reduced + Acetyl-CoA + Hydrogen peroxide + sebacoylcoa  (peroxisome)
   Genes: ACOX1 and EHHADH and HSD17B4 and ACAA1
   Evidence: PMID 15060085, 9827430

501. fatty acid beta oxidation(C10DC-->C8DC)
   Nicotinamide adenine dinucleotide + Coenzyme A + O2 + Water + sebacoylcoa => proton + Nicotinamide adenine dinucleotide - reduced + Acetyl-CoA + Hydrogen peroxide + suberylcoa  (peroxisome)
   Genes: ACOX1 and EHHADH and HSD17B4 and ACAA1
   Evidence: PMID 15060085, 9827430

502. fatty acid beta oxidation(C8DC-->C6DC)x
   Nicotinamide adenine dinucleotide + Coenzyme A + O2 + Water + suberylcoa => proton + Nicotinamide adenine dinucleotide - reduced + Acetyl-CoA + Hydrogen peroxide + adipoylcoa  (peroxisome)
   Genes: ACOX1 and EHHADH and HSD17B4 and ACAA1
   Evidence: PMID 15060085, 9827430

503. production of adipoyl carnitine
   L-Carnitine + adipoylcoa <=> Coenzyme A + adipoyl carnitine  (peroxisome)
   Genes: CROT
   Evidence: PMID 15060085, 20560540
   Note: alternatively peroxisomal carnitine O-octanoyltransferase may convert adipoyl coa into adipoyl carnitine and excreted out. Thioesterases and CRAT/CROT show same substrate specificty and similar Vmax and Km values, however author suggested there is no competition as they are expressed differentially in different tissues.

504. transport of adipoyl carnitine into cytosol
   adipoyl carnitine [peroxisome] <=> adipoyl carnitine [cytosol]
   Genes: SLC25A20
   Note: acyl carnitines transported by CACT.

505. production of adipoylcarnitine
   L-Carnitine + adipoylcoa <=> Coenzyme A + adipoyl carnitine  (cytosol)
   Genes: CPT1A or CPT1B or CPT1C

506. transport of adipoyl carnitine into the extra cellular fluid
   adipoyl carnitine [cytosol] => adipoyl carnitine [extracellular space]
   Note: elevated in HMG coA lyase deficiency

507. thioesterification of adipoyl coA for release into cytosol
   Water + adipoylcoa => proton + Coenzyme A + adipic acid  (peroxisome)
   Genes: ACOT8
   Evidence: PMID 15007068, 18538142
   Note: human peroxisomal thioesterases are ACOT-4 and ACOT-8. ACOT 4 is specific for C4DC and C5DC, where as ACOT-8 catalyzes wide range of substrates. One proton added to the product for balancing

508. transport into cytosol (diffusion)
   adipic acid [peroxisome] <=> adipic acid [cytosol]
   Note: simple diffusion of fatty acids freely across membranes

509. activation of adipic acid for formation of adipoyl carnitine
   ATP + Coenzyme A + adipic acid => AMP + Diphosphate + adipoylcoa  (cytosol)
   Note: dicarboxylic coa synthetase, origin and gene not known

510. fatty acid beta oxidation(C6DC-->C4DC)x
   Nicotinamide adenine dinucleotide + Coenzyme A + O2 + Water + adipoylcoa => proton + Nicotinamide adenine dinucleotide - reduced + Acetyl-CoA + Hydrogen peroxide + Succinyl-CoA  (peroxisome)
   Genes: ACOX1 and EHHADH and HSD17B4 and ACAA1
   Evidence: PMID 15060085, 9827430

511. production of succinyl carnitine
   L-Carnitine + Succinyl-CoA <=> Coenzyme A + succinyl carnitine  (peroxisome)
   Genes: CROT
   Evidence: PMID 15060085, 20560540
   Note: alternatively peroxisomal carnitine O-octanoyltransferase may convert adipoyl coa into adipoyl carnitine and excreted out. Thioesterases and CRAT/CROT show same substrate specificty and similar Vmax and Km values, however author suggested there is no competition as they are expressed differentially in different tissues.

512. transport of succinyl carnitine into cytosol
   succinyl carnitine [peroxisome] <=> succinyl carnitine [cytosol]
   Genes: SLC25A20
   Note: acyl carnitines transported by CACT.

513. transport of succinyl carnitine into the extra cellular space
   succinyl carnitine [cytosol] => succinyl carnitine [extracellular space]
   Note: biomarker in methyl malonyl coA mutase deficiency

514. succ-->C4DCc
   L-Carnitine + Succinyl-CoA <=> Coenzyme A + succinyl carnitine  (cytosol)
   Genes: CPT1A or CPT1B or CPT1C
   Evidence: PMID 15060085

515. thioesterification of succinyl coa for release into cytosol, EC 3.1.2.3
   Water + Succinyl-CoA => proton + Coenzyme A + Succinate  (peroxisome)
   Genes: ACOT4 or ACOT8
   Evidence: PMID 15007068, 18538142
   Note: human peroxisomal thioesterases are ACOT-4 and ACOT-8. ACOT 4 is specific for C4DC and C5DC, where as ACOT-8 catalyzes wide range of substrates. One proton added to the product for balancing

516. transport of succinate by diffusion
   Succinate [peroxisome] <=> Succinate [cytosol]
   Note: simple diffusion of fatty acids freely across membranes

517. activation of succinate
   ATP + Coenzyme A + Succinate => AMP + Diphosphate + Succinyl-CoA  (cytosol)
   Note: dicarboxylic coa synthetase, origin and gene not known

518. thioesterification of suberyl coa for release into cytosol
   Water + suberylcoa => proton + Coenzyme A + suberic acid  (peroxisome)
   Genes: ACOT8
   Evidence: PMID 15007068, 18538142
   Note: human peroxisomal thioesterases are ACOT-4 and ACOT-8. ACOT 4 is specific for C4DC and C5DC, where as ACOT-8 catalyzes wide range of substrates. One proton added to the product for balancing

519. transport of suberic acid into cytosol (diffusion)
   suberic acid [peroxisome] <=> suberic acid [cytosol]
   Note: simple diffusion of fatty acids freely across membranes

520. activation of suberic acid for formation of suberyl carnitine
   ATP + Coenzyme A + suberic acid => AMP + Diphosphate + suberylcoa  (cytosol)
   Note: dicarboxylic coa synthetase, origin and gene not known

521. production of suberylcarnitine
   L-Carnitine + suberylcoa <=> Coenzyme A + suberyl carnitine  (cytosol)
   Genes: CPT1A or CPT1B or CPT1C

522. transport of suberyl carnitine into the extra cellular space
   suberyl carnitine [cytosol] => suberyl carnitine [extracellular space]
   Evidence: PMID 6959231
   Note: elevated urinary levels in dicarboxylic aciduria

523. transport of suberyl carnitine into cytosol
   suberyl carnitine [peroxisome] <=> suberyl carnitine [cytosol]
   Genes: SLC25A20
   Note: acyl carnitines transported by CACT.

524. production of suberyl carnitine
   L-Carnitine + suberylcoa <=> Coenzyme A + suberyl carnitine  (peroxisome)
   Genes: CROT
   Evidence: PMID 15060085, 20560540
   Note: alternatively peroxisomal carnitine O-octanoyltransferase may convert adipoyl coa into adipoyl carnitine and excreted out. Thioesterases and CRAT/CROT show same substrate specificty and similar Vmax and Km values, however author suggested there is no competition as they are expressed differentially in different tissues.

525. production of sebacoyl carnitine
   L-Carnitine + sebacoylcoa <=> Coenzyme A + sebacoyl carnitine  (peroxisome)
   Genes: CROT
   Evidence: PMID 15060085, 20560540
   Note: alternatively peroxisomal carnitine O-octanoyltransferase may convert adipoyl coa into adipoyl carnitine and excreted out. Thioesterases and CRAT/CROT show same substrate specificty and similar Vmax and Km values, however author suggested there is no competition as they are expressed differentially in different tissues.

526. thioesterification of sebacoylcoa for release into cytosol
   Water + sebacoylcoa => proton + Coenzyme A + sebacicacid  (peroxisome)
   Genes: ACOT8
   Evidence: PMID 15007068, 18538142
   Note: human peroxisomal thioesterases are ACOT-4 and ACOT-8. ACOT 4 is specific for C4DC and C5DC, where as ACOT-8 catalyzes wide range of substrates. One proton added to the product for balancing

527. production of dodecanedioyl carnitine
   L-Carnitine + dodecanedioylcoa <=> Coenzyme A + dodecanedioyl carnitine  (peroxisome)
   Genes: CROT
   Evidence: PMID 15060085, 20560540
   Note: alternatively peroxisomal carnitine O-octanoyltransferase may convert adipoyl coa into adipoyl carnitine and excreted out. Thioesterases and CRAT/CROT show same substrate specificty and similar Vmax and Km values, however author suggested there is no competition as they are expressed differentially in different tissues.

528. fatty acid beta oxidation(C24:1-->C22:1)x
   Nicotinamide adenine dinucleotide + Coenzyme A + O2 + Water + nervonyl coenzyme A => proton + Nicotinamide adenine dinucleotide - reduced + Acetyl-CoA + Hydrogen peroxide + 13-docosenoylcoa  (peroxisome)
   Genes: ACOX1 and EHHADH and HSD17B4 and ACAA1
   Evidence: PMID 20626744
   Note: one cycle of peroxisomal beta oxidation

529. fatty acid beta oxidation(C22:1-->C20:1)x
   Nicotinamide adenine dinucleotide + Coenzyme A + O2 + Water + 13-docosenoylcoa => proton + Nicotinamide adenine dinucleotide - reduced + Acetyl-CoA + Hydrogen peroxide + 11-eicosenoylcoa  (peroxisome)
   Genes: ACOX1 and EHHADH and HSD17B4 and ACAA1
   Evidence: PMID 20626744
   Note: one cycle of peroxisomal beta oxidation

530. fatty acid beta xoidation(C20:1-->C18:1)x
   Nicotinamide adenine dinucleotide + Coenzyme A + O2 + Water + 11-eicosenoylcoa => proton + Nicotinamide adenine dinucleotide - reduced + Acetyl-CoA + Hydrogen peroxide + 9-octadecenoylcoa  (peroxisome)
   Genes: ACOX1 and EHHADH and HSD17B4 and ACAA1
   Evidence: PMID 20626744, 3821403
   Note: one cycle of peroxisomal beta oxidation

531. fatty acid beta xoidation(C18:1-->C16:1)x
   Nicotinamide adenine dinucleotide + Coenzyme A + O2 + Water + 9-octadecenoylcoa => proton + Nicotinamide adenine dinucleotide - reduced + Acetyl-CoA + Hydrogen peroxide + 7-hexadecenoylcoa  (peroxisome)
   Genes: ACOX1 and EHHADH and HSD17B4 and ACAA1
   Evidence: PMID 10709653, 11296696, 11330072, 16766224, 3821403

532. fatty acid beta xoidation(C16:1-->C14:1)x
   Nicotinamide adenine dinucleotide + Coenzyme A + O2 + Water + 7-hexadecenoylcoa => proton + Nicotinamide adenine dinucleotide - reduced + Acetyl-CoA + Hydrogen peroxide + 5-tetradecenoylcoa  (peroxisome)
   Genes: ACOX1 and EHHADH and HSD17B4 and ACAA1
   Evidence: PMID 10709653, 11296696, 11330072, 16766224

533. fatty acid beta xoidation(C14:1-->C12:1)x
   Nicotinamide adenine dinucleotide + Coenzyme A + O2 + Water + 5-tetradecenoylcoa => proton + Nicotinamide adenine dinucleotide - reduced + Acetyl-CoA + Hydrogen peroxide + cis-dodec-3-enoyl-CoA(4-)  (peroxisome)
   Genes: ACOX1 and EHHADH and HSD17B4 and ACAA1
   Evidence: PMID 10709653, 11296696, 11330072, 16766224

534. isomerization(C12:1)x
   cis-dodec-3-enoyl-CoA(4-) => trans-Dodec-2-enoyl-CoA  (peroxisome)
   Genes: EHHADH or ECI2
   Evidence: PMID 2303409, 10419495

535. fatty acid beta oxidation(C5-->C5OH)m
   Water + 3-methylbut-2-enoyl-CoA(4-) => 3-hydroxyisovalerylcoa  (mitochondrion)
   Note: alpha keto acid decarboxylase catalyzes leucine degradation, due to the absence of the next enzyme i.e acyl coA dehydrogenase isovaleryl coA accumulates and combines with free carnitine forming C5OH fattyl acyl carnitine.HMDB00754

536. transport of 3-hydroxyisovalerylcoa from mitochondria into the cytosol
   3-hydroxyisovalerylcoa [mitochondrion] <=> 3-hydroxyisovalerylcoa [cytosol]
   Genes: DBI
   Evidence: PMID 20511713, 11859412, 16908521, 8001684
   Note: acyl coA binding protein is localized in cytosol, nucelus, golgi, E.R., mitochondrial inter memebrane space. In mitochondria its released when the integrity of the organelle is compromised. It has wide role in lipid metabolism, also acts as a coA transporter between different cellular compartments. can transport accumulated acyl coAs from cutosol into mitochondria for beta oxidation or into cytosol for either transport into other compartemnts or for elliciting signalling cascades.

537. (3-hydroxyisovalerylcoa-->3-hydroxyisovalerylcarnitine)c
   L-Carnitine + 3-hydroxyisovalerylcoa <=> Coenzyme A + 3-hydroxy-isovaleryl carnitine  (cytosol)
   Genes: CPT1A or CPT1B or CPT1C
   Note: deficiency of 3-methylcrotonylcoa carboxylase.clinica chimica acta 240 (1995) 35-51

538. transport of 3-hydroxy-isovaleryl carnitine into extra cellular space
   3-hydroxy-isovaleryl carnitine [cytosol] => 3-hydroxy-isovaleryl carnitine [extracellular space]
   Note: elevated in beta keto thiolase deficiency, multiple carboxylase deficiency, MHBD, 3-MCC, HMGcoa lyase deficiency and methyl-glutaconyl hydratase deficiency.

539. transport of glutaryl-CoA(5-) from mitochondria into cytosol
   glutaryl-CoA(5-) [mitochondrion] <=> glutaryl-CoA(5-) [cytosol]
   Genes: DBI
   Evidence: PMID 20511713, 11859412, 16908521, 8001684
   Note: acyl coA binding protein is localized in cytosol, nucelus, golgi, E.R., mitochondrial inter memebrane space. In mitochondria its released when the integrity of the organelle is compromised. It has wide role in lipid metabolism, also acts as a coA transporter between different cellular compartments. can transport accumulated acyl coAs from cutosol into mitochondria for beta oxidation or into cytosol for either transport into other compartemnts or for elliciting signalling cascades.

540. production of glutaryl carnitine
   proton + L-Carnitine + glutaryl-CoA(5-) <=> Coenzyme A + glutaryl carnitine  (cytosol)
   Genes: CPT1A or CPT1B or CPT1C
   Evidence: PMID 16602100
   Note: 1.2.4.2 is the E.C no.due to the absence of glutaryl coA dehydrogenase, glutaryl coA accumulates and combines with free carnitine forming glutaryl carnitine.C5DC then excreated in urine.

541. transport of glutaryl carnitine into the extra cellular fluid
   glutaryl carnitine [cytosol] => glutaryl carnitine [extracellular space]
   Note: elevated in GA-1

542. transport of Isovaleryl-CoA from mitochondria into cytosol
   Isovaleryl-CoA [mitochondrion] => Isovaleryl-CoA [cytosol]
   Genes: DBI
   Evidence: PMID 20511713, 11859412, 16908521, 8001684
   Note: acyl coA binding protein is localized in cytosol, nucelus, golgi, E.R., mitochondrial inter memebrane space. In mitochondria its released when the integrity of the organelle is compromised. It has wide role in lipid metabolism, also acts as a coA transporter between different cellular compartments. can transport accumulated acyl coAs from cutosol into mitochondria for beta oxidation or into cytosol for either transport into other compartemnts or for elliciting signalling cascades.

543. production of isovalerylcarnitine
   L-Carnitine + Isovaleryl-CoA <=> Coenzyme A + isovaleryl carnitine  (cytosol)
   Genes: CPT1A or CPT1B or CPT1C
   Evidence: PMID 20807522, 20591710

544. transport of isovaleryl carnitine into the extra cellular space
   isovaleryl carnitine [cytosol] => isovaleryl carnitine [extracellular space]
   Note: elevated in beta kto thiolase deficiency, SCAD

545. uptake of vaccenic acid by cells
   ATP [cytosol] + Coenzyme A [cytosol] + trans-vaccenate [extracellular space] => AMP [cytosol] + Diphosphate [cytosol] + 11-octadecenoylcoa [cytosol]
   Genes: SLC27A1 or SLC27A2 or SLC27A3 or SLC27A4 or SLC27A5 or SLC27A6
   Evidence: PMID 16868315, 17901542, 17495600
   Note: fatty acid transport proteins mediate the uptake of long and very long chain fatty acids. These transport proteins are widely distributed and thought to possess fatty acid activating properties. May requires other proteins also.

546. transport of 11-octadecenoyl carnitine into the mitochondrial matrix
   L-Carnitine + 11-octadecenoylcoa <=> Coenzyme A + 11-octadecenoyl carnitine  (cytosol)
   Genes: CPT1A or CPT1B or CPT1C

547. transport of 11-octadecenoyl carnitine into the mitochondrial matrix
   11-octadecenoyl carnitine [cytosol] <=> 11-octadecenoyl carnitine [mitochondrion]
   Genes: SLC25A20

548. acetyl-CoA carboxylase, EC 6.4.1.2
   ATP + Bicarbonate + Acetyl-CoA => ADP + proton + hydrogenphosphate + Malonyl-CoA  (cytosol)
   Genes: (ACACA) or (ACACA) or (ACACA and ACACB) or (ACACA and ACACB) or (ACACA) or (ACACB and ACACA) or (ACACA and ACACB) or (ACACA) or (ACACA and ACACB) or (ACACA)

549. Malonyl-CoA Decarboxylase cytoplasmic, EC 4.1.1.9
   proton + Malonyl-CoA => carbon dioxide + Acetyl-CoA  (cytosol)
   Genes: MLYCD

550. malonylcoa-->malonylcarnitine
   Malonyl-CoA + L-Carnitine <=> Coenzyme A + malonyl carnitine  (cytosol)
   Genes: CPT1A or CPT1B or CPT1C
   Evidence: PMID 12651823, 18192268
   Note: due to deficiency of malonyl coA decarboxylase enzyme,malonyl coA cannot be converted back

551. transport of malonyl carnitine into extra cellular space
   malonyl carnitine [cytosol] => malonyl carnitine [extracellular space]
   Note: elevated in malonyl coa carboxylase deficiency

552. carnitine dimethyl nonanoyl transferase, revsible, peroxisomal, EC 2.3.1.7
   L-Carnitine + 4,8 dimethylnonanoyl-CoA <=> Coenzyme A + 4,8-dimethylnonanoyl carnitine  (peroxisome)
   Genes: (CROT) or (CRAT)
   Evidence: PMID 15464416, 7829107

553. carnitine O-aceyltransferase, peroxisomal, EC 2.3.1.7
   L-Carnitine + Propanoyl-CoA <=> Coenzyme A + propionyl-carnitine  (peroxisome)
   Genes: CRAT
   Evidence: PMID 7654220, 7829107

554. transport into the cytosol from peroxisome (carnitine)
   propionyl-carnitine [peroxisome] => propionyl-carnitine [cytosol]
   Evidence: PMID 7654220

555. electron transfer flavoprotein
   Flavin adenine dinucleotide reduced + Electron transfer flavoprotein oxidized => Flavin adenine dinucleotide oxidized + Electron transfer flavoprotein reduced  (mitochondrion)
   Genes: (ETFB) and (ETFA) or (ETFB) and (ETFA)
   Evidence: PMID 3170610, 7601336
   Note: TV (5/4/05) Voet p.571

556. Electron transfer flavoprotein-ubiquinone oxidoreductase, EC 1.5.5.1
   ubiquinone-10 + Electron transfer flavoprotein reduced => Ubiquinol-10 + Electron transfer flavoprotein oxidized  (mitochondrion)
   Genes: ETFDH
   Evidence: PMID 10444348, 12049629
   Note: TV Ruzicka F, JBC, 1977

557. 2-hydroxyphytanoyl-CoA lyase, EC 4.1.2
   2-hydroxyphytanoyl-CoA(4-) => formyl-CoA(4-) + Pristanal c  (peroxisome)
   Genes: HYAL6P
   Evidence: PMID 10468558
   Note: pristanal is the fatty aldehyde analog of pristanic acid Catalyzes a carbon-carbon cleavage reaction; cleaves a 2-hydroxy-3-methylacyl-CoA into formyl-CoA and a 2-methyl-branched fatty aldehyde. NJ

558. peroxisomal lumped long chain fatty acid oxidation
   3 Nicotinamide adenine dinucleotide + 3 Coenzyme A + 2 O2 + 3 Water + pristanoyl coa => 3 proton + 3 Nicotinamide adenine dinucleotide - reduced + Acetyl-CoA + 2 Hydrogen peroxide + 4,8 dimethylnonanoyl-CoA + 2 Propanoyl-CoA  (peroxisome)
   Genes: HSD17B4 and ACOX3 and ACAA1 and EHHADH
   Evidence: PMID 11591435, 12814641, 15599942, 1679347, 7487879, 8188243
   Note: lumped peroxisomal alpha and beta oxidation pristanoyl-CoA -> 4,8 diemthylnonanoyl-CoA (result of compound not known) stoichiometry for O2 is questionable at present no fad in peroxisome - 1st step of beta ox is acyl-co oxidase (not reductase) NJ

559. Phytanoyl-CoA dioxygenase, peroxisomal, EC 1.14.11.18
   O2 + 2-Oxoglutarate + phytanoyl-CoA(4-) => carbon dioxide + 2-hydroxyphytanoyl-CoA(4-) + Succinate  (peroxisome)
   Genes: PHYH
   Evidence: PMID 8954107, 9326940

560. fatty acid alpha oxidation(2-Hydroxyphytanoyl-CoA)(nadp)x
   Water + 2-hydroxyphytanoyl-CoA(4-) + Nicotinamide adenine dinucleotide phosphate => 2 proton + formyl-CoA(4-) + Nicotinamide adenine dinucleotide phosphate - reduced + pristanic acid  (peroxisome)
   Genes: HACL1 and ALDH3A2
   Evidence: PMID 11356164, 8144536

561. fatty acid activation(C15)x
   Coenzyme A + ATP + pristanic acid => AMP + Diphosphate + pristanoyl coa  (peroxisome)
   Genes: SLC27A2
   Evidence: PMID 11591435, 10198260

562. peroxisomal acyl-CoA thioesterase
   Water + pristanoyl coa => proton + Coenzyme A + pristanic acid  (peroxisome)
   Genes: ACOT2
   Evidence: PMID 10944470

563. fatty acid alpha oxidation(2-Hydroxyphytanoyl-CoA)(nad)x
   Nicotinamide adenine dinucleotide + Water + 2-hydroxyphytanoyl-CoA(4-) => 2 proton + Nicotinamide adenine dinucleotide - reduced + formyl-CoA(4-) + pristanic acid  (peroxisome)
   Genes: HACL1 and ALDH3A2
   Evidence: PMID 11591435, 11356164

564. peroxisomal acyl-CoA thioesterase
   Water + phytanoyl-CoA(4-) => proton + Coenzyme A + phytanate  (peroxisome)
   Genes: ACOT2
   Evidence: PMID 10944470

565. fatty acid activation(C16br)x
   Coenzyme A + ATP + phytanate => AMP + Diphosphate + phytanoyl-CoA(4-)  (peroxisome)
   Genes: SLC27A2
   Evidence: PMID 11591435

566. production of ocetenoylcarnitine
   L-Carnitine + octenoylcoa <=> Coenzyme A + octenoyl carnitine  (cytosol)
   Genes: CPT1A or CPT1B or CPT1C

567. transport of octenoyl carnitine into the extra cellular space
   octenoyl carnitine [cytosol] => octenoyl carnitine [extracellular space]
   Note: VLCAD biomarker C14:1/C8:1 in serum

568. transport of Octadecenoyl-CoA into mitochondrial matrix
   octadecenoyl carnitine (hypothetical, position of double bond unknown) [cytosol] <=> octadecenoyl carnitine (hypothetical, position of double bond unknown) [mitochondrion]
   Genes: SLC25A20

569. transport of Octadecenoyl-CoA into mitochondrial matrix
   L-Carnitine + octadecenoylcoa <=> Coenzyme A + octadecenoyl carnitine (hypothetical, position of double bond unknown)  (cytosol)
   Genes: CPT1A or CPT1B or CPT1C

Boundary reactions, cytosol, both ways: decenoylcoa; octenoylcoa; trans-Dodec-2-enoyl-CoA; decadienoylcoa; octadecenoylcoa; tetradecadienoylcoa; tetradecenoylcoa.

Boundary reactions, extracellular space, both ways: Decanoate (n-C10:0).

Subsystem: Fatty acid oxidation